ROS detoxification in Escherichia coli 2735000
Subsystem of AGORA2 Escherichia coli 2735000, a genome-scale metabolic model of Escherichia coli 2735000, version 2.01. It holds 3 reactions and 10 genes.

- 2 proton + 2 superoxide => Hydrogen peroxide + O2 in the cytosol. Superoxide Dismutase (EC 1.15.1.1), encoded by EC2735000_RS21890 or (EC2735000_RS09235 or WP_000007283.1) or (EC2735000_RS26005 or EC2735000_RS09185) or WP_001297064.1 or WP_001296937.1.
- Hydrogen peroxide + Reduced thioredoxin => 2 Water + Oxidized thioredoxin in the cytosol. hydrogen peroxide reductase (thioredoxin) (EC 1.11.1.7), encoded by EC2735000_RS21220.
- 2 Hydrogen peroxide => 2 Water + O2 in the cytosol. Hydrogen-Peroxide:Hydrogen-Peroxide Oxidoreductase Ec:1.11.1.6, encoded by (EC2735000_RS09630 or EC2735000_RS22310) or (EC2735000_RS22310 or EC2735000_RS09630).